EMBL GEMs Haemophilus sputorum CCUG 13788: Murein Recycling
Organism: Haemophilus sputorum CCUG 13788
30 reactions and 21 genes.
The model file names no subsystems; reactions are grouped by the subsystem or pathway that their identifiers have in BiGG, VMH, KEGG or MetaCyc, so a group may be only a fragment of its pathway.

1. L-alanyl-gamma-L-glutamate peptidase, EC 3.4.13.18
   L-alanine-L-glutamate + H2O => L-Alanine + L-Glutamate  (cytosol)
   Genes: WP_007523616.1

2. Murein D,D-endopeptidase (murein3px4p) (periplasm)
   H2O + Two disacharide linked murein units, tripeptide crosslinked tetrapeptide (A2pm->D-ala) (middle of chain) => Two linked disacharide tetrapeptide and tripeptide murein units (uncrosslinked, middle of chain)  (periplasm)
   Genes: WP_007523134.1 or WP_007525151.1 or WP_010129297.1

3. Murein lytic transglycosylase (murein4p3p) (periplasm)
   Two linked disacharide tetrapeptide and tripeptide murein units (uncrosslinked, middle of chain) => N-Acetyl-D-glucosamine(anhydrous)N-Acetylmuramyl-tripeptide + N-Acetyl-D-glucosamine(anhydrous)N-Acetylmuramyl-tetrapeptide  (periplasm)
   Genes: WP_007524093.1 or WP_007524411.1 or WP_007526732.1 or WP_010129001.1 or WP_010129716.1

4. N-Acetyl-D-glucosamine(anhydrous)N-Acetylmuramyl-tripeptide amidase (periplasm)
   N-Acetyl-D-glucosamine(anhydrous)N-Acetylmuramyl-tripeptide + H2O => L-alanine-D-glutamate-meso-2,6-diaminoheptanedioate + N-Acetyl-D-glucosamine(anhydrous)N-Acetylmuramic acid  (periplasm)
   Genes: WP_010129309.1

5. Tripeptide (LalaDgluMdap) transport via ABC system (periplasm)
   ATP [cytosol] + H2O [cytosol] + L-alanine-D-glutamate-meso-2,6-diaminoheptanedioate [periplasm] => L-alanine-D-glutamate-meso-2,6-diaminoheptanedioate [cytosol] + ADP [cytosol] + H+ [cytosol] + Phosphate [cytosol]

6. UDP-N-acetylmuramate:L-alanyl-gamma-D-glutamyl-meso-diaminopimelate ligase
   L-alanine-D-glutamate-meso-2,6-diaminoheptanedioate + ATP + UDP-N-acetylmuramate => ADP + H+ + Phosphate + UDP-N-acetylmuramoyl-L-alanyl-D-gamma-glutamyl-meso-2,6-diaminopimelate  (cytosol)
   Genes: WP_010128967.1

7. GlcNAc-anhMurNAc transport in via proton symport (periplasm)
   N-Acetyl-D-glucosamine(anhydrous)N-Acetylmuramic acid [periplasm] + H+ [periplasm] => N-Acetyl-D-glucosamine(anhydrous)N-Acetylmuramic acid [cytosol] + H+ [cytosol]
   Genes: WP_007523882.1

8. N-Acetyl-D-glucosamine(anhydrous)N-Acetylmuramyl beta -1,4-N-acetylglucosaminidase
   N-Acetyl-D-glucosamine(anhydrous)N-Acetylmuramic acid + H2O => N-Acetyl-D-glucosamine + 1,6-anhydrous-N-Acetylmuramate  (cytosol)
   Genes: WP_007524183.1

9. N-acetylglucosamine kinase, EC 2.7.1.59
   N-Acetyl-D-glucosamine + ATP => N-Acetyl-D-glucosamine 6-phosphate + ADP + H+  (cytosol)
   Genes: WP_010129321.1

10. 1,6-anhydrous-N-Acetylmuramate kinase
   1,6-anhydrous-N-Acetylmuramate + ATP + H2O => N-acetylmuramate 6-phosphate + ADP + H+  (cytosol)
   Genes: WP_007525757.1

11. GlcNAc-anhMurNAc tripeptide transport in via proton symport (periplasm)
   N-Acetyl-D-glucosamine(anhydrous)N-Acetylmuramyl-tripeptide [periplasm] + H+ [periplasm] => N-Acetyl-D-glucosamine(anhydrous)N-Acetylmuramyl-tripeptide [cytosol] + H+ [cytosol]
   Genes: WP_007523882.1

12. N-Acetyl-D-glucosamine(anhydrous)N-Acetylmuramyl-tripeptide amidase
   N-Acetyl-D-glucosamine(anhydrous)N-Acetylmuramyl-tripeptide + H2O => L-alanine-D-glutamate-meso-2,6-diaminoheptanedioate + N-Acetyl-D-glucosamine(anhydrous)N-Acetylmuramic acid  (cytosol)
   Genes: WP_010129269.1

13. N-Acetyl-D-glucosamine(anhydrous)N-Acetylmuramyl-tripeptide beta -1,4-N-acetylglucosaminidase
   N-Acetyl-D-glucosamine(anhydrous)N-Acetylmuramyl-tripeptide + H2O => N-Acetyl-D-glucosamine + 1,6-anhydrous-N-Acetylmuramyl-tripeptide  (cytosol)
   Genes: WP_007524183.1

14. Anhydrous-N-Acetylmuramyl-tripeptide amidase
   1,6-anhydrous-N-Acetylmuramyl-tripeptide + H2O => L-alanine-D-glutamate-meso-2,6-diaminoheptanedioate + 1,6-anhydrous-N-Acetylmuramate  (cytosol)
   Genes: WP_010129269.1

15. N-Acetyl-D-glucosamine(anhydrous)N-Acetylmuramyl-tetrapeptide amidase (periplasm)
   N-Acetyl-D-glucosamine(anhydrous)N-Acetylmuramyl-tetrapeptide + H2O => L-alanine-D-glutamate-meso-2,6-diaminoheptanedioate-D-alanine + N-Acetyl-D-glucosamine(anhydrous)N-Acetylmuramic acid  (periplasm)
   Genes: WP_010129309.1

16. Tetrapeptide (LalaDgluMdapDala) transport via ABC system (periplasm)
   ATP [cytosol] + H2O [cytosol] + L-alanine-D-glutamate-meso-2,6-diaminoheptanedioate-D-alanine [periplasm] => L-alanine-D-glutamate-meso-2,6-diaminoheptanedioate-D-alanine [cytosol] + ADP [cytosol] + H+ [cytosol] + Phosphate [cytosol]

17. UDP-N-acetylmuramate:L-alanyl-gamma-D-glutamyl-meso-diaminopimelate-D-alanine ligase
   L-alanine-D-glutamate-meso-2,6-diaminoheptanedioate-D-alanine + ATP + UDP-N-acetylmuramate => ADP + H+ + Phosphate + UDP-N-acetylmuramoyl-L-alanyl-D-gamma-glutamyl-meso-2,6-diaminopimelate-D-alanine  (cytosol)
   Genes: WP_010128967.1

18. UDP-N-acetylmuramoyl-L-alanyl-D-gamma-glutamyl-meso-2,6-diaminopimelate-D-alanine L,D-carboxypeptidase
   H2O + UDP-N-acetylmuramoyl-L-alanyl-D-gamma-glutamyl-meso-2,6-diaminopimelate-D-alanine => D-Alanine + UDP-N-acetylmuramoyl-L-alanyl-D-gamma-glutamyl-meso-2,6-diaminopimelate  (cytosol)

19. GlcNAc-anhMurNAc tetrapeptide transport in via proton symport (periplasm)
   N-Acetyl-D-glucosamine(anhydrous)N-Acetylmuramyl-tetrapeptide [periplasm] + H+ [periplasm] => N-Acetyl-D-glucosamine(anhydrous)N-Acetylmuramyl-tetrapeptide [cytosol] + H+ [cytosol]
   Genes: WP_007523882.1

20. N-Acetyl-D-glucosamine(anhydrous)N-Acetylmuramyl-tetrapeptide amidase
   N-Acetyl-D-glucosamine(anhydrous)N-Acetylmuramyl-tetrapeptide + H2O => L-alanine-D-glutamate-meso-2,6-diaminoheptanedioate-D-alanine + N-Acetyl-D-glucosamine(anhydrous)N-Acetylmuramic acid  (cytosol)
   Genes: WP_010129269.1

21. N-Acetyl-D-glucosamine(anhydrous)N-Acetylmuramyl-tetrapeptide beta -1,4-N-acetylglucosaminidase
   N-Acetyl-D-glucosamine(anhydrous)N-Acetylmuramyl-tetrapeptide + H2O => N-Acetyl-D-glucosamine + 1,6-anhydrous-N-Acetylmuramyl-tetrapeptide  (cytosol)
   Genes: WP_007524183.1

22. Anhydrous-N-Acetylmuramyl-tetrapeptide amidase
   1,6-anhydrous-N-Acetylmuramyl-tetrapeptide + H2O => L-alanine-D-glutamate-meso-2,6-diaminoheptanedioate-D-alanine + 1,6-anhydrous-N-Acetylmuramate  (cytosol)
   Genes: WP_010129269.1

23. Murein D,D-endopeptidase (murein5px4p) (periplasm)
   H2O + Two disacharide linked murein units, pentapeptide crosslinked tetrapeptide (A2pm->D-ala) (middle of chain) => Two linked disacharide pentapeptide and tetrapeptide murein units (uncrosslinked, middle of chain)  (periplasm)
   Genes: WP_007523134.1 or WP_007525151.1 or WP_010129297.1

24. Murein D,D-endopeptidase (murein4px4px4p) (periplasm)
   H2O + Three disacharide linked murein units (tetrapeptide crosslinked tetrapeptide (A2pm->D-ala) & tetrapeptide corsslinked tetrapeptide (A2pm->D-ala)) (middle of chain) => Three disacharide linked murein units (tetrapeptide crosslinked tetrapeptide (A2pm->D-ala), one uncrosslinked tetrapaptide) (middle of chain)  (periplasm)
   Genes: WP_007523134.1 or WP_007525151.1 or WP_010129297.1

25. Murein lytic transglycosylase (murein4px4p4p) (periplasm)
   Three disacharide linked murein units (tetrapeptide crosslinked tetrapeptide (A2pm->D-ala), one uncrosslinked tetrapaptide) (middle of chain) => N-Acetyl-D-glucosamine(anhydrous)N-Acetylmuramyl-tetrapeptide + Two disacharide linked murein units, tetrapeptide corsslinked tetrapeptide (A2pm->D-ala) (middle of chain)  (periplasm)
   Genes: WP_007524093.1 or WP_007524411.1 or WP_007526732.1 or WP_010129001.1 or WP_010129716.1

26. Murein D,D-endopeptidase (murein4px4p) (periplasm)
   H2O + Two disacharide linked murein units, tetrapeptide corsslinked tetrapeptide (A2pm->D-ala) (middle of chain) => Two linked disacharide tetrapeptide murein units (uncrosslinked, middle of chain)  (periplasm)
   Genes: WP_007523134.1 or WP_007525151.1 or WP_010129297.1

27. Murein lytic transglycosylase (murein4p4p) (periplasm)
   Two linked disacharide tetrapeptide murein units (uncrosslinked, middle of chain) => 2 N-Acetyl-D-glucosamine(anhydrous)N-Acetylmuramyl-tetrapeptide  (periplasm)
   Genes: WP_007524093.1 or WP_007524411.1 or WP_007526732.1 or WP_010129001.1 or WP_010129716.1

28. Murein L,D-endopeptidase (murein3px3p) (periplasm)
   H2O + Two disacharide linked murein units, tripeptide crosslinked tripeptide (A2pm->A2pm) (middle of chain) => Two linked disacharide tripeptide murein units (uncrosslinked, middle of chain)  (periplasm)
   Genes: WP_007525392.1 or WP_007526795.1 or WP_010129341.1 or WP_010130056.1 or WP_010130058.1

29. Murein lytic transglycosylase (murein3p3p) (periplasm)
   Two linked disacharide tripeptide murein units (uncrosslinked, middle of chain) => 2 N-Acetyl-D-glucosamine(anhydrous)N-Acetylmuramyl-tripeptide  (periplasm)
   Genes: WP_007524093.1 or WP_007524411.1 or WP_007526732.1 or WP_010129001.1 or WP_010129716.1

30. Murein L,D-endopeptidase (murein5px3p) (periplasm)
   H2O + Two disacharide linked murein units, pentapeptide corsslinked tripeptide (A2pm->A2pm) (middle of chain) => Two linked disacharide pentapeptide and tripeptide murein units (uncrosslinked, middle of chain)  (periplasm)
   Genes: WP_007525392.1 or WP_007526795.1 or WP_010129341.1 or WP_010130056.1 or WP_010130058.1